Aromatic Compounds Degradation, B Ketoadipate pathway in an organism or community that the file does not name
Subsystem of SRR9205708.asm1 (Gibbons-Lab/2021_microbiome_course_data), a genome-scale metabolic model of an organism or community that the file does not name. It holds 5 reactions.
The model file names no subsystems; reactions are grouped by the subsystem or pathway that their identifiers have in BiGG, VMH, KEGG or MetaCyc, so a group may be only a fragment of its pathway.

reaction | equation | compartment | EC | gene rule | PMID
Dehydroshikimate dehydratase | 3-Dehydroshikimate -> 3,4-Dihydroxybenzoate + H2O | cytosol | 4.2.1.118 | - | -
Protocatechuate 3 4 dioxygenase | 3,4-Dihydroxybenzoate + O2 -> Cis,cis-Butadiene-1,2,4-tricarboxylate + 2 H+ | cytosol | 1.13.11.3 | - | -
3 carboxy cis cis muconate cycloisomerase | Cis,cis-Butadiene-1,2,4-tricarboxylate + H+ -> 4-Carboxymuconolactone | cytosol | 5.5.1.2 | - | -
3-oxoadipate enol-lactone hydrolase | 5-Oxo-4,5-dihydrofuran-2-acetate + H2O -> 3-Oxoadipate + H+ | cytosol | 3.1.1.24 | - | -
3-oxoadipate CoA-transferase | 3-Oxoadipate + Succinyl-CoA -> 3-Oxoadipyl-CoA + Succinate | cytosol | 2.8.3.6 | - | -